iEC1364_W_unique_geranyl (ivanmm25/FLYCOP_tools): Arginine and proline metabolism
Organism: an organism or community that the file does not name
47 reactions and 43 genes.
The model file names no subsystems; reactions are grouped by the subsystem or pathway that their identifiers have in BiGG, VMH, KEGG or MetaCyc, so a group may be only a fragment of its pathway.

1. Acetylornithine deacetylase, EC 3.5.1.14, 3.5.1.16
   H2O + N2-Acetyl-L-ornithine => Acetate + Ornithine  (cytosol)
   Genes: ECW_m4313

2. Ornithine carbamoyltransferase, EC 2.1.3.3
   Ornithine + Carbamoyl phosphate <=> Phosphate + H+ + L-Citrulline  (cytosol)
   Genes: ECW_m4614 or deleted

3. Argininosuccinate synthase, EC 6.3.4.5
   L-Aspartate + ATP + L-Citrulline => H+ + Diphosphate + AMP + N(omega)-(L-Arginino)succinate  (cytosol)
   Genes: ECW_m3444

4. Argininosuccinate lyase, EC 4.3.2.1
   N(omega)-(L-Arginino)succinate <=> L-Arginine + Fumarate  (cytosol)
   Genes: ECW_m4316

5. Arginine decarboxylase, EC 4.1.1.19
   L-Arginine + H+ => CO2 + Agmatine  (cytosol)
   Genes: ECW_m4477

6. Agmatinase, EC 3.5.3.11
   H2O + Agmatine => Putrescine + Urea  (cytosol)
   Genes: ECW_m3196

7. Putrescine Transaminase, EC 2.6.1.29, 2.6.1.82
   Putrescine + 2-Oxoglutarate => L-Glutamate + 4-Aminobutanal  (cytosol)
   Genes: ECW_m3340

8. Aminobutyraldehyde dehydrogenase, EC 1.2.1.-, 1.2.1.19, 1.2.1.3
   H2O + NAD+ + 4-Aminobutanal => NADH + 2 H+ + 4-Aminobutanoate  (cytosol)
   Genes: ECW_m1572

9. 4-aminobutyrate transaminase, EC 2.6.1.19
   2-Oxoglutarate + 4-Aminobutanoate => L-Glutamate + Succinic semialdehyde  (cytosol)
   Genes: ECW_m2859 or ECW_m1398

10. N-acetylglutamate synthase, EC 2.3.1.1
   Acetyl-CoA + L-Glutamate => H+ + CoA + N-Acetyl-L-glutamate  (cytosol)
   Genes: ECW_m3060

11. Acetylglutamate kinase, EC 2.7.2.8
   ATP + N-Acetyl-L-glutamate => ADP + N-Acetyl-L-glutamyl 5-phosphate  (cytosol)
   Genes: ECW_m4315

12. N-acetyl-g-glutamyl-phosphate reductase, EC 1.2.1.38
   NADP+ + Phosphate + N-Acetyl-L-glutamate 5-semialdehyde <=> H+ + NADPH + N-Acetyl-L-glutamyl 5-phosphate  (cytosol)
   Genes: ECW_m4314

13. Acetylornithine transaminase, EC 2.6.1.11
   N2-Acetyl-L-ornithine + 2-Oxoglutarate <=> L-Glutamate + N-Acetyl-L-glutamate 5-semialdehyde  (cytosol)
   Genes: ECW_m1917 or ECW_m3615

14. N-acetylornithine deacetylase
   H2O + N-Acetyl-L-glutamate 5-semialdehyde => Acetate + L-Glutamate 5-semialdehyde  (cytosol)
   Genes: ECW_m4313

15. L-glutamate 5-semialdehyde dehydratase (spontaneous)
   L-Glutamate 5-semialdehyde => H2O + H+ + 1-Pyrroline-5-carboxylate  (cytosol)
   Genes: none (spontaneous)

16. 1-pyrroline-5-carboxylate dehydrogenase, EC 1.2.1.88, 1.5.1.12
   2 H2O + NAD+ + 1-Pyrroline-5-carboxylate => NADH + L-Glutamate + H+  (cytosol)
   Genes: ECW_m1124

17. Glutamate 5-kinase, EC 2.7.2.11
   L-Glutamate + ATP => ADP + L-Glutamate 5-phosphate  (cytosol)
   Genes: ECW_m0356

18. Glutamate-5-semialdehyde dehydrogenase, EC 1.2.1.41
   H+ + NADPH + L-Glutamate 5-phosphate => NADP+ + Phosphate + L-Glutamate 5-semialdehyde  (cytosol)
   Genes: ECW_m0357

19. 2-keto-4-methylthiobutyrate transamination, EC 2.6.1.5, 2.6.1.57
   L-Glutamate + 2-keto-4-methylthiobutyrate => L-Methionine + 2-Oxoglutarate  (cytosol)

20. Succinylornithine transaminase, EC 2.6.1.81
   2-Oxoglutarate + N2-Succinyl-L-ornithine => L-Glutamate + N2-Succinyl-L-glutamate 5-semialdehyde  (cytosol)
   Genes: ECW_m1917

21. Succinylglutamic semialdehyde dehydrogenase, EC 1.2.1.71
   H2O + NAD+ + N2-Succinyl-L-glutamate 5-semialdehyde => NADH + 2 H+ + N2-Succinyl-L-glutamate  (cytosol)
   Genes: ECW_m1915

22. Succinylglutamate desuccinylase, EC 3.5.1.96
   H2O + N2-Succinyl-L-glutamate => L-Glutamate + Succinate  (cytosol)
   Genes: ECW_m1913

23. Pyrroline-5-carboxylate reductase, EC 1.5.1.2
   2 H+ + NADPH + 1-Pyrroline-5-carboxylate => NADP+ + L-Proline  (cytosol)
   Genes: ECW_m0456

24. Proline dehydrogenase, EC 1.5.-.-, 1.5.99.8
   FAD + L-Proline => H+ + FADH2 + 1-Pyrroline-5-carboxylate  (cytosol)
   Genes: ECW_m1124

25. Gamma-hydroxybutyrate dehydrogenase (NADH), EC 1.1.1.61
   NADH + H+ + Succinic semialdehyde <=> NAD+ + Gamma-hydroxybutyrate  (cytosol)
   Genes: ECW_m4186

26. Succinate-semialdehyde dehydrogenase (NAD), EC 1.2.1.16, 1.2.1.24
   H2O + NAD+ + Succinic semialdehyde => NADH + 2 H+ + Succinate  (cytosol)
   Genes: ECW_m1654

27. Succinate-semialdehyde dehydrogenase (NADP), EC 1.2.1.16, 1.2.1.79
   H2O + NADP+ + Succinic semialdehyde => 2 H+ + NADPH + Succinate  (cytosol)
   Genes: ECW_m2858 or ECW_m1654

28. Spermidine synthase, EC 2.5.1.16
   Putrescine + S-Adenosylmethioninamine => Spermidine + H+ + 5-Methylthioadenosine  (cytosol)
   Genes: ECW_m0118

29. Methylthioadenosine nucleosidase, EC 3.2.2.16, 3.2.2.9
   H2O + 5-Methylthioadenosine => Adenine + 5-Methylthio-D-ribose  (cytosol)
   Genes: ECW_m0156

30. 5-methylthioribose kinase, EC 2.7.1.100
   ATP + 5-Methylthio-D-ribose => ADP + H+ + 5-Methylthio-5-deoxy-D-ribose 1-phosphate  (cytosol)

31. 5-methylthioribose-1-phosphate isomerase, EC 5.3.1.23
   5-Methylthio-5-deoxy-D-ribose 1-phosphate <=> 5-Methylthio-5-deoxy-D-ribulose 1-phosphate  (cytosol)

32. 5-Methylthio-5-deoxy-D-ribulose 1-phosphate dehydratase, EC 4.2.1.109
   5-Methylthio-5-deoxy-D-ribulose 1-phosphate => H2O + 2,3-diketo-5-methylthio-1-phosphopentane  (cytosol)

33. 2,3-diketo-5-methylthio-1-phosphopentane degradation reaction
   3 H2O + 2 NAD+ + 2,3-diketo-5-methylthio-1-phosphopentane => Phosphate + 2 NADH + 4 H+ + Formate + 2-keto-4-methylthiobutyrate  (cytosol)

34. 2,3-diketo-5-methylthio-1-phosphopentane degradation reaction
   H2O + O2 + 2,3-diketo-5-methylthio-1-phosphopentane => Phosphate + 2 H+ + Formate + 2-keto-4-methylthiobutyrate  (cytosol)

35. Glutathionylspermidine synthetase, EC 6.3.1.8, 6.3.1.9
   Spermidine + Reduced glutathione + ATP => ADP + Phosphate + H+ + Glutathionylspermidine  (cytosol)
   Genes: ECW_m3262

36. Glutathionylspermidine amidase, EC 3.5.1.-, 3.5.1.78
   H2O + Glutathionylspermidine => Spermidine + Reduced glutathione  (cytosol)
   Genes: ECW_m3262

37. Spermidine acetyltransferase, EC 2.3.1.57
   Spermidine + Acetyl-CoA => H+ + CoA + N1-Acetylspermidine  (cytosol)
   Genes: ECW_m1749

38. Spermidine acetyltransferase (N8), EC 2.3.1.57, 2.6.1.29
   Spermidine + Acetyl-CoA => H+ + CoA + N8-Acetylspermidine  (cytosol)
   Genes: ECW_m1749

39. Arginine succinyltransferase, EC 2.3.1.109
   L-Arginine + Succinyl-CoA => H+ + CoA + N2-Succinyl-L-arginine  (cytosol)
   Genes: ECW_m1916

40. Succinylarginine dihydrolase, EC 3.5.3.23
   2 H2O + 2 H+ + N2-Succinyl-L-arginine => 2 Ammonium + CO2 + N2-Succinyl-L-ornithine  (cytosol)
   Genes: ECW_m1914

41. Ornithine Decarboxylase, EC 4.1.1.17
   H+ + Ornithine => Putrescine + CO2  (cytosol)
   Genes: ECW_m3223 or ECW_m0743

42. Adenosylmethionine decarboxylase, EC 4.1.1.50
   H+ + S-Adenosyl-L-methionine => CO2 + S-Adenosylmethioninamine  (cytosol)
   Genes: ECW_m0117

43. Aminopropylcadaverine synthase, EC 2.5.1, 2.5.1.16
   S-Adenosylmethioninamine + 1,5-Diaminopentane => H+ + 5-Methylthioadenosine + N-3-aminopropyl-1,5-diaminopentane  (cytosol)
   Genes: ECW_m0118

44. Aminopeptidase (pro-gly)
   H2O + L-Prolinylglycine => Glycine + L-Proline  (cytosol)
   Genes: ECW_m4620 or ECW_m0351 or ECW_m2749 or ECW_m1042

45. Arginine decarboxylase, EC 4.1.1.19
   H+ + L-Arginine => Agmatine + CO2  (periplasm)
   Genes: ECW_m3198

46. Carbamoyl-phosphate synthase (glutamine-hydrolysing), EC 6.3.5.5
   H2O + L-Glutamine + 2 ATP + Bicarbonate => 2 ADP + Phosphate + L-Glutamate + 2 H+ + Carbamoyl phosphate  (cytosol)
   Genes: ECW_m0031 and ECW_m0032

47. GUANIDINOBUTANAMIDE-NH3-RXN, EC 3.5.1.4
   H2O + 4 Guanidinobutanamide => Ammonium + 4 Guanidinobutanoate  (cytosol)
   Genes: ECW_m0680 or ECW_m0976